Path2Models BMID000000142605: Glycolysis / Gluconeogenesis
Organism: Helicobacter pylori Shi417
27 reactions and 21 genes.
The model assigns no subsystems; reactions are grouped by the KEGG pathway of their KEGG reaction, so a group may be only a fragment of its pathway. Arrows are two-way because the pipeline did not curate directions.

1. D-fructose-1,6-bisphosphate D-glyceraldehyde-3-phosphate-lyase (glycerone-phosphate-forming) (MNXR2184_i), EC 4.1.2.13
   D-fructofuranose 1,6-bisphosphate(4-) <-> D-glyceraldehyde 3-phosphate + glycerone phosphate  (intracellular)
   Genes: HPSH417_00865

2. D-glyceraldehyde-3-phosphate:NAD+ oxidoreductase (phosphorylating) (MNXR2549_i), EC 1.2.1.12, 1.2.1.13, 1.2.1.59
   H(+) + NADH(2-) + 3-phosphonato-D-glyceroyl phosphate(4-) <-> D-glyceraldehyde 3-phosphate + NAD(+) + phosphate  (intracellular)
   Genes: HPSH417_04470 or HPSH417_06615

3. D-glyceraldehyde-3-phosphate aldose-ketose-isomerase (MNXR5115_i), EC 5.3.1.1
   glycerone phosphate <-> D-glyceraldehyde 3-phosphate  (intracellular)
   Genes: HPSH417_00970

4. D-glyceraldehyde-3-phosphate:NADP+ oxidoreductase (phosphorylating) (MNXR2550_i), EC 1.2.1.13, 1.2.1.59
   H(+) + 3-phosphonato-D-glyceroyl phosphate(4-) + NADPH <-> NADP(+) + D-glyceraldehyde 3-phosphate + phosphate  (intracellular)
   Genes: HPSH417_04470 or HPSH417_06615

5. enzyme N6-(dihydrolipoyl)lysine:NAD+ oxidoreductase (MNXR60456_i), EC 1.8.1.4
   H(+) + NADH(2-) + Enzyme N6-(lipoyl)lysine <-> dihydrolipoylprotein + NAD(+)  (intracellular)
   Genes: HPSH417_02835 or HPSH417_02840 or HPSH417_02845 or HPSH417_02850 or HPSH417_05235 or HPSH417_05240 or HPSH417_05245 or HPSH417_05250

6. acetyl-CoA:enzyme N6-(dihydrolipoyl)lysine S-acetyltransferase (MNXR15075_i), EC 2.3.1.12
   dihydrolipoylprotein + acetyl-CoA(4-) <-> CoA + [Dihydrolipoyllysine-residue acetyltransferase] S-acetyldihydrolipoyllysine  (intracellular)
   Genes: HPSH417_05235 or HPSH417_05240 or HPSH417_05245 or HPSH417_05250

7. R03270 (MNXR59470_i), EC 1.2.4.1
   H(+) + [Dihydrolipoyllysine-residue acetyltransferase] S-acetyldihydrolipoyllysine + Thiamine diphosphate <-> 2-Hydroxyethyl-ThPP + Enzyme N6-(lipoyl)lysine  (intracellular)
   Genes: HPSH417_05235 or HPSH417_05240 or HPSH417_05245 or HPSH417_05250

8. pyruvate:thiamin diphosphate acetaldehydetransferase (decarboxylating) (MNXR59103_i), EC 1.2.4.1, 2.2.1.6, 4.1.1.1
   H(+) + H(+) + pyruvate + Thiamine diphosphate <-> CO(2) + 2-Hydroxyethyl-ThPP  (intracellular)
   Genes: HPSH417_05235 or HPSH417_05240 or HPSH417_05245 or HPSH417_05250

9. pyruvate:ferredoxin 2-oxidoreductase (CoA-acetylating) (MNXR56605_i), EC 1.2.7.-, 1.2.7.1
   H(+) + CO(2) + reduced ferredoxin + acetyl-CoA(4-) <-> CoA + oxidized ferredoxin + pyruvate  (intracellular)
   Genes: HPSH417_05235 or HPSH417_05240 or HPSH417_05245 or HPSH417_05250

10. ATP:pyruvate 2-O-phosphotransferase (MNXR4545_i), EC 2.7.1.40
   pyruvate + ATP <-> H(+) + ADP + phosphoenolpyruvate  (intracellular)
   Genes: HPSH417_00990 or HPSH417_00580

11. 2-phospho-D-glycerate hydro-lyase (phosphoenolpyruvate-forming) (MNXR1898_i), EC 4.2.1.11
   H2O + phosphoenolpyruvate <-> 2-phospho-D-glycerate  (intracellular)
   Genes: HPSH417_00760

12. 2-Phospho-D-glycerate 2,3-phosphomutase (MNXR4195_i), EC 5.4.2.1, 5.4.2.4
   3-phospho-D-glycerate <-> 2-phospho-D-glycerate  (intracellular)
   Genes: HPSH417_04740

13. D-Fructose-1,6-bisphosphate 1-phosphohydrolase (MNXR39683_i), EC 3.1.3.11
   H2O + D-fructofuranose 1,6-bisphosphate(4-) <-> beta-D-fructofuranose 6-phosphate(2-) + phosphate  (intracellular)
   Genes: HPSH417_07750

14. alpha-D-Glucose 6-phosphate ketol-isomerase (MNXR35757_i), EC 5.3.1.9
   beta-D-fructofuranose 6-phosphate(2-) <-> alpha-D-glucose 6-phosphate(2-)  (intracellular)
   Genes: HPSH417_05710

15. alpha-D-Glucose 1-phosphate 1,6-phosphomutase (MNXR34277_i), EC 5.4.2.10, 5.4.2.2, 5.4.2.5, 5.4.2.6, 5.4.2.8
   alpha-D-glucose 6-phosphate(2-) <-> alpha-D-glucose 1-phosphate(2-)  (intracellular)
   Genes: HPSH417_06265

16. alpha-D-Glucose 6-phosphate ketol-isomerase (MNXR6501_i), EC 5.1.3.15, 5.3.1.9
   alpha-D-glucose 6-phosphate(2-) <-> beta-D-glucose 6-phosphate(2-)  (intracellular)
   Genes: HPSH417_05710

17. D-glucose-6-phosphate aldose-ketose-isomerase (MNXR31472_i), EC 5.3.1.9
   beta-D-fructofuranose 6-phosphate(2-) <-> beta-D-glucose 6-phosphate(2-)  (intracellular)
   Genes: HPSH417_05710

18. ATP:beta-D-glucose 6-phosphotransferase (MNXR5673_i), EC 2.7.1.1, 2.7.1.2
   H(+) + beta-D-glucose 6-phosphate(2-) + ADP <-> beta-D-glucose + ATP  (intracellular)
   Genes: HPSH417_05205

19. Polyphosphate:D-glucose 6-phosphotransferase (MNXR14975_i), EC 2.7.1.63
   beta-D-glucose + an oligophosphate <-> an oligophosphate + beta-D-glucose 6-phosphate(2-)  (intracellular)
   Genes: HPSH417_05205

20. Polyphosphate:D-glucose 6-phosphotransferase (MNXR14977_i), EC 2.7.1.63
   an oligophosphate + alpha-D-glucose <-> an oligophosphate + alpha-D-glucose 6-phosphate(2-)  (intracellular)
   Genes: HPSH417_05205

21. ATP:alpha-D-glucose 6-phosphotransferase (MNXR14890_i), EC 2.7.1.1, 2.7.1.2
   H(+) + alpha-D-glucose 6-phosphate(2-) + ADP <-> ATP + alpha-D-glucose  (intracellular)
   Genes: HPSH417_05205

22. alpha-D-Glucose 6-phosphate phosphohydrolase (MNXR14892_i), EC 3.1.3.9
   H2O + alpha-D-glucose 6-phosphate(2-) <-> phosphate + alpha-D-glucose  (intracellular)
   Genes: HPSH417_05205

23. ADP:D-glucose 6-phosphotransferase (MNXR18584_i), EC 2.7.1.147
   H(+) + AMP + alpha-D-glucose 6-phosphate(2-) <-> ADP + alpha-D-glucose  (intracellular)
   Genes: HPSH417_05205

24. ADP:D-glucose 6-phosphotransferase (MNXR18585_i), EC 2.7.1.147
   H(+) + AMP + beta-D-glucose 6-phosphate(2-) <-> beta-D-glucose + ADP  (intracellular)
   Genes: HPSH417_05205

25. ATP:D-fructose-6-phosphate 1-phosphotransferase (MNXR39694_i), EC 2.7.1.11
   H(+) + D-fructofuranose 1,6-bisphosphate(4-) + ADP <-> ATP + beta-D-fructofuranose 6-phosphate(2-)  (intracellular)
   Genes: HPSH417_07750

26. ADP:D-fructose-6-phosphate 1-phosphotransferase (MNXR39702_i), EC 2.7.1.146
   H(+) + AMP + D-fructofuranose 1,6-bisphosphate(4-) <-> ADP + beta-D-fructofuranose 6-phosphate(2-)  (intracellular)
   Genes: HPSH417_07750

27. ATP:3-phospho-D-glycerate 1-phosphotransferase (MNXR4189_i), EC 2.7.2.3
   3-phosphonato-D-glyceroyl phosphate(4-) + ADP <-> 3-phospho-D-glycerate + ATP  (intracellular)
   Genes: HPSH417_06610